Nucleotide interconversion in Streptococcus pneumoniae GA02714
Subsystem of AGORA2 Streptococcus pneumoniae GA02714, a genome-scale metabolic model of Streptococcus pneumoniae GA02714, version 2.01. It holds 53 reactions and 24 genes.

1. Adenylate Kinase, EC 2.7.4.3
   AMP + ATP <=> 2 ADP  (cytosol)
   Genes: 760744.3.267_17.peg

2. adenylate kinase (Inorganic triphosphate), EC 2.7.4.3
   AMP + triphosphate(5-) <=> ADP + Diphosphate  (cytosol)
   Genes: CN53_RS04975

3. Adentylate Kinase (GTP), EC 2.7.4.10, 2.7.4.4
   AMP + GTP <=> ADP + GDP  (cytosol)
   Genes: 760744.3.267_17.peg

4. Adenylate Cyclase, EC 4.6.1.1
   ATP => 3,5-cyclic AMP(1-) + Diphosphate  (cytosol)
   Genes: CN53_RS09220 or CN53_RS09220

5. ADPribose Diphosphatase, EC 3.6.1.13
   ADPribose + Water => AMP + 2 proton + alpha-D-Ribose 5-phosphate  (cytosol)
   Genes: CN53_RS08710

6. 3, 5-Bisphosphate Nucleotidase, EC 3.1.3.7, 3.1.3.97
   Water + adenosine 3,5-bismonophosphate(4-) => AMP + hydrogenphosphate  (cytosol)

7. ATPcytidine 5-Phosphotransferase, EC 2.7.1.213, 2.7.1.48
   ATP + Cytidine => ADP + CMP + proton  (cytosol)
   Genes: CN53_RS09695

8. cytidine kinase (GTP), EC 2.7.1.213, 2.7.1.48
   Cytidine + GTP => CMP + GDP + proton  (cytosol)
   Genes: CN53_RS09695

9. Cytidylate Kinase (CMP), EC 2.7.4.14, 2.7.4.25
   ATP + CMP <=> ADP + CDP  (cytosol)
   Genes: CN53_RS11565

10. adenylate kinase (CTP)
   AMP + CTP <=> ADP + CDP  (cytosol)
   Genes: 760744.3.267_17.peg

11. Nucleoside-Diphosphate Kinase (ATP:CDP), EC 2.7.4.6
   ATP + CDP <=> ADP + CTP  (cytosol)
   Genes: CN53_RS13245

12. ribonucleoside-triphosphate reductase (CTP), EC 1.17.4.2
   CTP + Reduced thioredoxin => dCTP + Water + Oxidized thioredoxin  (cytosol)
   Genes: CN53_RS04840

13. adenylate kinase (dCTP)
   AMP + dCTP <=> ADP + dCDP  (cytosol)
   Genes: 760744.3.267_17.peg

14. Cytidylate Kinase (dCMP), EC 2.7.4.13, 2.7.4.14, 2.7.4.25
   ATP + dCMP <=> ADP + dCDP  (cytosol)
   Genes: CN53_RS11565

15. Nucleoside-Diphosphate Kinase (ATP:dCDP), EC 2.7.4.6
   ATP + dCDP <=> ADP + dCTP  (cytosol)
   Genes: CN53_RS13245

16. Ribonucleoside-Diphosphate Reductase (CDP), EC 1.17.4.1
   CDP + Reduced thioredoxin => dCDP + Water + Oxidized thioredoxin  (cytosol)
   Genes: CN53_RS09575 and CN53_RS09570 and CN53_RS04705

17. Deoxyguanylate Kinase (dGMP:ATP), EC 2.7.4.12, 2.7.4.13, 2.7.4.8
   ATP + dGMP <=> ADP + dGDP  (cytosol)
   Genes: CN53_RS12230

18. adenylate kinase (dGTP)
   AMP + dGTP <=> ADP + dGDP  (cytosol)
   Genes: 760744.3.267_17.peg

19. Nucleoside-Diphosphate Kinase (ATP:dGDP), EC 2.7.4.6
   ATP + dGDP <=> ADP + dGTP  (cytosol)
   Genes: CN53_RS13245

20. Deoxyuridine Kinase (ATP:Deoxyuridine), EC 2.7.1.145, 2.7.1.21
   ATP + Deoxyuridine => ADP + dUMP + proton  (cytosol)
   Genes: CN53_RS08860

21. Thymidylate Synthase, EC 2.1.1.45
   dUMP + 5,10-Methylenetetrahydrofolate => 7,8-Dihydrofolate + dTMP  (cytosol)
   Genes: 760744.3.710_20.peg

22. DTMP Kinase, EC 2.7.4.12, 2.7.4.13, 2.7.4.9
   ATP + dTMP => ADP + dTDP  (cytosol)
   Genes: CN53_RS08445

23. adenylate kinase (dTTP)
   AMP + dTTP <=> ADP + dTDP  (cytosol)
   Genes: 760744.3.267_17.peg

24. Nucleoside-Diphosphate Kinase (ATP:dTDP), EC 2.7.4.6
   ATP + dTDP <=> ADP + dTTP  (cytosol)
   Genes: CN53_RS13245

25. Deoxyuridine Phosphorylase, EC 2.4.2.1, 2.4.2.2, 2.4.2.3, 2.4.2.4
   Deoxyuridine + hydrogenphosphate <=> 2-Deoxy-D-ribose 1-phosphate + uracil  (cytosol)
   Genes: (CN53_RS07760 or CN53_RS07785) or CN53_RS07815

26. Nucleoside-Diphosphate Kinase (ATP:GDP), EC 2.7.4.6
   ATP + GDP <=> ADP + GTP  (cytosol)
   Genes: CN53_RS13245

27. Nucleoside-Diphosphate Kinase (ATP:UDP), EC 2.7.4.6
   ATP + UDP <=> ADP + UTP  (cytosol)
   Genes: 760744.3.2003_16.peg

28. CTP Synthase (NH3), EC 6.3.4.2
   ATP + Ammonium + UTP => ADP + CTP + 2 proton + hydrogenphosphate  (cytosol)
   Genes: CN53_RS06270

29. UTPcytidine 5-phosphotransferase, EC 2.7.1.48
   Cytidine + UTP => CMP + proton + UDP  (cytosol)
   Genes: CN53_RS09695

30. ribonucleoside-triphosphate reductase (UTP), EC 1.17.4.2
   Reduced thioredoxin + UTP => dUTP + Water + Oxidized thioredoxin  (cytosol)
   Genes: CN53_RS04840

31. adenylate kinase (dUTP)
   AMP + dUTP <=> ADP + dUDP  (cytosol)
   Genes: 760744.3.267_17.peg

32. Nucleoside-Diphosphate Kinase (ATP:dUDP), EC 2.7.4.6
   ATP + dUDP <=> ADP + dUTP  (cytosol)
   Genes: CN53_RS13245

33. Uridine triphosphate:AMP phosphotransferase, EC 2.7.4.10
   AMP + UTP <=> ADP + UDP  (cytosol)
   Genes: 760744.3.267_17.peg

34. Purine-Nucleoside Phosphorylase (Adenosine), EC 2.4.2.1
   Adenosine + hydrogenphosphate <=> Adenine + alpha-D-Ribose 1-phosphate  (cytosol)
   Genes: CN53_RS07785 or CN53_RS07760

35. Purine-Nucleoside Phosphorylase (Xanthosine), EC 2.4.2.-, 2.4.2.1
   hydrogenphosphate + xanthosine <=> alpha-D-Ribose 1-phosphate + Xanthine  (cytosol)
   Genes: CN53_RS07760 or CN53_RS07785

36. Ribonucleoside-Diphosphate Reductase (ADP), EC 1.17.4.1
   ADP + Reduced thioredoxin => dADP + Water + Oxidized thioredoxin  (cytosol)
   Genes: CN53_RS04705 and CN53_RS09570 and CN53_RS09575

37. adenylate kinase (dATP)
   AMP + dATP <=> ADP + dADP  (cytosol)
   Genes: 760744.3.267_17.peg

38. guanylate kinase (GMPdATP), EC 2.7.4.8
   dATP + GMP <=> dADP + GDP  (cytosol)
   Genes: CN53_RS12230

39. Nucleoside-Diphosphate Kinase (ATP:dADP), EC 2.7.4.6
   ATP + dADP <=> ADP + dATP  (cytosol)
   Genes: CN53_RS13245

40. ATP:AMP Phosphotransferase Ec:2.7.4.11
   ATP + dAMP(2-) <=> ADP + dADP  (cytosol)
   Genes: CN53_RS04975

41. Ribonucleoside-Diphosphate Reductase (GDP), EC 1.17.4.1
   GDP + Reduced thioredoxin => dGDP + Water + Oxidized thioredoxin  (cytosol)
   Genes: CN53_RS04705 and CN53_RS09570 and CN53_RS09575

42. Ribonucleoside-Diphosphate Reductase (UDP), EC 1.17.4.1
   Reduced thioredoxin + UDP => dUDP + Water + Oxidized thioredoxin  (cytosol)
   Genes: CN53_RS04705 and CN53_RS09570 and CN53_RS09575

43. ribonucleoside-triphosphate reductase (ATP), EC 1.17.4.2
   ATP + Reduced thioredoxin => dATP + Water + Oxidized thioredoxin  (cytosol)
   Genes: CN53_RS04840

44. ribonucleoside-triphosphate reductase (GTP), EC 1.17.4.2
   GTP + Reduced thioredoxin => dGTP + Water + Oxidized thioredoxin  (cytosol)
   Genes: CN53_RS04840

45. Thymidine Kinase (ATP:Thymidine), EC 2.7.1.145, 2.7.1.21
   ATP + Thymidine => ADP + dTMP + proton  (cytosol)
   Genes: CN53_RS08860

46. UMP Kinase, EC 2.7.4.14, 2.7.4.22, 2.7.4.4
   ATP + UMP <=> ADP + UDP  (cytosol)

47. Adenylosuccinate Synthase, EC 6.3.4.4
   L-aspartate + GTP + IMP => N6-(1,2-Dicarboxyethyl)-AMP + GDP + 2 proton + hydrogenphosphate  (cytosol)
   Genes: 760744.3.7.peg

48. ITPcytidine 5-phosphotransferase, EC 2.7.4.14
   Cytidine + ITP(3-) => CMP + proton + IDP(3-)  (cytosol)
   Genes: CN53_RS11565

49. Nucleoside-Diphosphate Kinase (ATP:IDP), EC 2.7.4.6
   ATP + IDP(3-) <=> ADP + ITP(3-)  (cytosol)
   Genes: CN53_RS13245

50. Guanylate Kinase (GMP:ATP), EC 2.7.4.8
   ATP + GMP <=> ADP + GDP  (cytosol)
   Genes: CN53_RS12230

51. GMP Reductase, EC 1.7.1.7
   GMP + 2 proton + Nicotinamide adenine dinucleotide phosphate - reduced => IMP + Nicotinamide adenine dinucleotide phosphate + Ammonium  (cytosol)
   Genes: 760744.3.1312.peg

52. IMP Dehydrogenase, EC 1.1.1.205
   Water + IMP + Nicotinamide adenine dinucleotide => proton + Nicotinamide adenine dinucleotide - reduced + Xanthosine 5-phosphate  (cytosol)
   Genes: 760744.3.1500_21.peg

53. GMP Synthase, EC 6.3.5.2
   ATP + L-glutamine + Water + Xanthosine 5-phosphate => AMP + L-glutamate + GMP + 2 proton + Diphosphate  (cytosol)
   Genes: 760744.3.2298_17.peg

Genes: 760744.3.267_17.peg, CN53_RS04975, CN53_RS09220, CN53_RS08710, 760744.3.7.peg, CN53_RS06270, CN53_RS09695, CN53_RS11565, CN53_RS12230, CN53_RS08445, CN53_RS08860, CN53_RS07760, CN53_RS07785, CN53_RS07815, 760744.3.1312.peg, 760744.3.2298_17.peg, 760744.3.1500_21.peg, CN53_RS13245, 760744.3.2003_16.peg, CN53_RS04705, CN53_RS09570, CN53_RS09575, CN53_RS04840, 760744.3.710_20.peg